Pathway: Biosynthesis of nucleotide sugars - Shewanella sp. YLB-09
KEGG pathway shey01250
Organism: Shewanella sp. YLB-09 (Prokaryotes > Bacteria > other Gammaproteobacteria > Shewanella)
Genes are placed on KEGG's reference pathway by orthology. The organism may not use every step.
Only part of this genome's gene assignments is listed here.
Class: Pathway map

UDP-MurNAc biosynthesis, Fru-6P => UDP-MurNAc (module M00995, complete in this genome)
1) D-Fructose 6-phosphate => D-Glucosamine 6-phosphate. L-Glutamine + D-Fructose 6-phosphate <=> L-Glutamate + D-Glucosamine 6-phosphate (R00768, EC 2.6.1.16). Catalysed by glutamine---fructose-6-phosphate transaminase (isomerizing): glmS (FS418_26660).
2) D-Glucosamine 6-phosphate => alpha-D-Glucosamine 1-phosphate. Reaction R02060.
3) alpha-D-Glucosamine 1-phosphate => N-Acetyl-alpha-D-glucosamine 1-phosphate. Acetyl-CoA + alpha-D-Glucosamine 1-phosphate <=> CoA + N-Acetyl-alpha-D-glucosamine 1-phosphate (R05332, EC 2.3.1.157). Catalysed by bifunctional UDP-N-acetylglucosamine pyrophosphorylase / glucosamine-1-phosphate N-acetyltransferase: glmU (FS418_26675).
4) N-Acetyl-alpha-D-glucosamine 1-phosphate => UDP-N-acetyl-alpha-D-glucosamine. UTP + N-Acetyl-alpha-D-glucosamine 1-phosphate <=> Diphosphate + UDP-N-acetyl-alpha-D-glucosamine (R00416, EC 2.7.7.23). Catalysed by bifunctional UDP-N-acetylglucosamine pyrophosphorylase / glucosamine-1-phosphate N-acetyltransferase: glmU.
5) UDP-N-acetyl-alpha-D-glucosamine => UDP-N-acetyl-3-(1-carboxyvinyl)-D-glucosamine. Phosphoenolpyruvate + UDP-N-acetyl-alpha-D-glucosamine <=> UDP-N-acetyl-3-(1-carboxyvinyl)-D-glucosamine + Orthophosphate (R00660, EC 2.5.1.7). Catalysed by UDP-N-acetylglucosamine 1-carboxyvinyltransferase: murA (FS418_23295).
6) UDP-N-acetyl-3-(1-carboxyvinyl)-D-glucosamine => UDP-N-acetylmuramate. Reaction R03191 or R03192.

Further reactions
3-Deoxy-D-manno-octulosonate => CMP-3-deoxy-D-manno-octulosonate. CTP + 3-Deoxy-D-manno-octulosonate <=> Diphosphate + CMP-3-deoxy-D-manno-octulosonate (R03351, EC 2.7.7.38). Catalysed by 3-deoxy-manno-octulosonate cytidylyltransferase (CMP-KDO synthetase): kdsB (FS418_14800).
D-Glucose 1-phosphate => UDP-glucose. UTP + D-Glucose 1-phosphate <=> Diphosphate + UDP-glucose (R00289, EC 2.7.7.9). Catalysed by UTP--glucose-1-phosphate uridylyltransferase: galU (FS418_17070).
UDP-glucose <=> UDP-alpha-D-galactose (R00291, EC 5.1.3.2). Catalysed by UDP-glucose 4-epimerase: galE (FS418_17075).
D-Glucose 1-phosphate => ADP-glucose. ATP + D-Glucose 1-phosphate <=> Diphosphate + ADP-glucose (R00948, EC 2.7.7.27). Catalysed by glucose-1-phosphate adenylyltransferase: glgC (FS418_08155).

Modules complete in this genome
UDP-GlcNAc biosynthesis, prokaryotes, Fru-6P => UDP-GlcNAc (M00909)
UDP-MurNAc biosynthesis, Fru-6P => UDP-MurNAc (M00995)
